annotated_genome (rafaefarrukh/BSc_Thesis): Fatty acid biosynthesis
Organism: an organism or community that the file does not name
11 reactions and 5 genes.
The model file names no subsystems; reactions are grouped by the subsystem or pathway that their identifiers have in BiGG, VMH, KEGG or MetaCyc, so a group may be only a fragment of its pathway.

1. Acetyl-CoA:carbon-dioxide ligase (ADP-forming), EC 6.4.1.2
   ATP + Acetyl-CoA + H2CO3 -> ADP + Phosphate + H+ + Malonyl-CoA  (cytosol)
   Genes: BHNFPM_02854_gene

2. Malonyl-CoA:[acyl-carrier-protein] S-malonyltransferase, EC 2.3.1.86, 2.3.1.39, 2.3.1.85
   H+ + Malonyl-CoA + ACP <-> CoA + Malonyl-acyl-carrierprotein-  (cytosol)
   Genes: BHNFPM_02001_gene and BHNFPM_01022_gene

3. butyryl-[acyl-carrier protein]:malonyl-[acyl-carrier-protein] C-acyltransferase (decarboxylating), EC 2.3.1.179, 2.3.1.41, 2.3.1.86, 2.3.1.180, 2.3.1.85
   Butyryl-ACP + Malonyl-acyl-carrierprotein- -> CO2 + 3-Oxohexanoyl-[acp] + ACP  (cytosol)
   Genes: BHNFPM_02895_gene and BHNFPM_01021_gene

4. acetyl-CoA:[acyl-carrier-protein] S-acetyltransferase, EC 2.3.1.38, 2.3.1.179, 2.3.1.86, 2.3.1.180, 2.3.1.85
   Acetyl-CoA + ACP <-> CoA + Acetyl-ACP  (cytosol)
   Genes: BHNFPM_02001_gene and BHNFPM_01022_gene

5. Acyl-[acyl-carrier-protein]:malonyl-[acyl-carrier-protein] C-acyltransferase (decarboxylating), EC 2.3.1.179, 2.3.1.41, 2.3.1.86, 2.3.1.180, 2.3.1.85
   Malonyl-acyl-carrierprotein- + Acetyl-ACP -> CO2 + Acetoacetyl-ACP + ACP  (cytosol)
   Genes: BHNFPM_02895_gene and BHNFPM_01021_gene

6. hexanoyl-[acyl-carrier protein]:malonyl-[acyl-carrier-protein] C-acyltransferase (decarboxylating), EC 2.3.1.179, 2.3.1.41, 2.3.1.86, 2.3.1.180, 2.3.1.85
   H+ + Hexanoyl-ACP + Malonyl-acyl-carrierprotein- -> CO2 + 3-oxooctanoyl-acp + ACP  (cytosol)
   Genes: BHNFPM_02895_gene and BHNFPM_01021_gene

7. Decanoyl-[acyl-carrier protein]:malonyl-[acyl-carrier-protein] C-acyltransferase (decarboxylating), EC 2.3.1.179, 2.3.1.41, 2.3.1.86, 2.3.1.180, 2.3.1.85
   Decanoyl-ACP + Malonyl-acyl-carrierprotein- -> CO2 + 3-oxododecanoyl-acp + ACP  (cytosol)
   Genes: BHNFPM_02895_gene and BHNFPM_01021_gene

8. dodecanoyl-[acyl-carrier-protein]:malonyl-[acyl-carrier-protein] C-acyltransferase (decarboxylating), EC 2.3.1.179, 2.3.1.41, 2.3.1.86, 2.3.1.180, 2.3.1.85
   Dodecanoyl-ACP + Malonyl-acyl-carrierprotein- -> CO2 + 3-oxotetradecanoyl-acp + ACP  (cytosol)
   Genes: BHNFPM_02895_gene and BHNFPM_01021_gene

9. Tetradecanoyl-[acyl-carrier protein]:malonyl-[acyl-carrier-protein] C-acyltransferase (decarboxylating), EC 2.3.1.179, 2.3.1.41, 2.3.1.86, 2.3.1.180, 2.3.1.85
   Myristoyl-ACP + Malonyl-acyl-carrierprotein- -> CO2 + 3-oxohexadecanoyl-acp + ACP  (cytosol)
   Genes: BHNFPM_02895_gene and BHNFPM_01021_gene

10. Octanoyl-[acyl-carrier protein]:malonyl-[acyl-carrier-protein] C-acyltransferase (decarboxylating), EC 2.3.1.179, 2.3.1.41, 2.3.1.86, 2.3.1.180, 2.3.1.85
   Octanoyl-ACP + Malonyl-acyl-carrierprotein- -> CO2 + 3-oxodecanoyl-acp + ACP  (cytosol)
   Genes: BHNFPM_02895_gene and BHNFPM_01021_gene

11. fatty-acyl-ACP synthase (n-C18:0ACP), mitochondrial
   2 NADPH + 2 H+ + Malonyl-acyl-carrierprotein- + Palmitoyl-ACP -> H2O + 2 NADP + CO2 + ACP + Octadecanoyl-ACP  (cytosol)

Genes: BHNFPM_02895_gene, BHNFPM_01021_gene, BHNFPM_02001_gene, BHNFPM_01022_gene, BHNFPM_02854_gene